Cardiolipin Biosynthesis CL(i-12:0/i-14:0/i-21:0/i-13:0) (SMP0051986, PW052894)

Organism: Homo sapiens
Category: Disease

Summary
Cardiolipin (CL) is an important component of the inner mitochondrial membrane where it constitutes about 20% of the total lipid composition. It is essential for the optimal function of numerous enzymes that are involved in mitochondrial energy metabolism. (Wikipedia) Cardiolipin biosynthesis occurs mainly in the mitochondria, but there also exists an alternative synthesis route for CDP-diacylglycerol that takes place in the endoplasmic reticulum. This second route may supplement this pathway. All membrane-localized enzymes are coloured dark green in the image. First, dihydroxyacetone phosphate (or glycerone phosphate) from glycolysis is used by the cytosolic enzyme glycerol-3-phosphate dehydrogenase [NAD(+)] to synthesize sn-glycerol 3-phosphate. Second, the mitochondrial outer membrane enzyme glycerol-3-phosphate acyltransferase esterifies an acyl-group to the sn-1 position of sn-glycerol 3-phosphate to form 1-acyl-sn-glycerol 3-phosphate (lysophosphatidic acid or LPA). Third, the enzyme 1-acyl-sn-glycerol-3-phosphate acyltransferase converts LPA into phosphatidic acid (PA or 1,2-diacyl-sn-glycerol 3-phosphate) by esterifying an acyl-group to the sn-2 position of the glycerol backbone. PA is then transferred to the inner mitochondrial membrane to continue cardiolipin synthesis. Fourth, magnesium-dependent phosphatidate cytidylyltransferase catalyzes the conversion of PA into CDP-diacylglycerol. Fifth, CDP-diacylglycerol--glycerol-3-phosphate 3-phosphatidyltransferase synthesizes phosphatidylglycerophosphate (PGP). Sixth, phosphatidylglycerophosphatase and protein-tyrosine phosphatase dephosphorylates PGP to form phosphatidylglycerol (PG). Last, cardiolipin synthase catalyzes the synthesis of cardiolipin by transferring a phosphatidyl group from a second CDP-diacylglycerol to PG. It requires a divalent metal cation cofactor. Newly synthesized cardiolipins undergo remodeling, a process carried out by the enzyme tafazzin. A mutated tafazzin gene disrupts this post-synthetic remodeling and causes Barth syndrome (BTHS), an X-linked human disease (PMID: 16973164). BTHS patients seem to lack acyl specificity and consequently, many potential cardiolipin species can exist (PMID: 16226238).

Proteins
Phosphatidate cytidylyltransferase 2 (CDS2, O95674); Cardiolipin synthase (CRLS1, Q9UJA2); CDP-diacylglycerol--glycerol-3-phosphate 3-phosphatidyltransferase, mitochondrial (PGS1, Q32NB8); Glycerol-3-phosphate acyltransferase 1, mitochondrial (GPAM, Q9HCL2); Glycerol-3-phosphate dehydrogenase [NAD(+)], cytoplasmic (GPD1, P21695); Phosphatidylglycerophosphatase and protein-tyrosine phosphatase 1 (PTPMT1, Q8WUK0); 1-acyl-sn-glycerol-3-phosphate acyltransferase epsilon (AGPAT5, Q9NUQ2)

Metabolites
CDP-DG(i-12:0/i-14:0); CDP-DG(i-21:0/i-13:0); CL(i-12:0/i-14:0/i-21:0/i-13:0); Coenzyme A; Cytidine monophosphate; Cytidine triphosphate; Dihydroxyacetone phosphate; Glycerol 3-phosphate; Hydrogen Ion; Isododecanoyl-CoA; Isotetradecanoyl-CoA; LPA(i-12:0/0:0); NAD; NADH; PA(i-12:0/i-14:0); PG(i-12:0/i-14:0); PGP(i-12:0/i-14:0); Phosphate; Pyrophosphate; Water

Reactions
1. NADH + Dihydroxyacetone phosphate + Hydrogen Ion => NAD + Glycerol 3-phosphate; catalysed by Glycerol-3-phosphate dehydrogenase [NAD(+)], cytoplasmic (GPD1)
2. Isododecanoyl-CoA + Glycerol 3-phosphate => Coenzyme A + LPA(i-12:0/0:0); catalysed by Glycerol-3-phosphate acyltransferase 1, mitochondrial (GPAM)
3. LPA(i-12:0/0:0) + Isotetradecanoyl-CoA => Coenzyme A + PA(i-12:0/i-14:0); catalysed by 1-acyl-sn-glycerol-3-phosphate acyltransferase epsilon (AGPAT5)
4. PA(i-12:0/i-14:0) + Cytidine triphosphate => Pyrophosphate + CDP-DG(i-12:0/i-14:0); catalysed by Phosphatidate cytidylyltransferase 2 (CDS2); EC 2.7.7.41
5. Glycerol 3-phosphate + CDP-DG(i-12:0/i-14:0) => Cytidine monophosphate + PGP(i-12:0/i-14:0); catalysed by CDP-diacylglycerol--glycerol-3-phosphate 3-phosphatidyltransferase, mitochondrial (PGS1); EC 2.7.8.5
6. PGP(i-12:0/i-14:0) + Water => PG(i-12:0/i-14:0) + Phosphate; catalysed by Phosphatidylglycerophosphatase and protein-tyrosine phosphatase 1 (PTPMT1)
7. CDP-DG(i-21:0/i-13:0) + PG(i-12:0/i-14:0) => Cytidine monophosphate + CL(i-12:0/i-14:0/i-21:0/i-13:0); catalysed by Cardiolipin synthase (CRLS1)

Linked pathways
Glycolysis via Dihydroxyacetone phosphate

References
PMID 16678169, PMID 21173190, PMID 22409430, PMID 18238778, PMID 16460752, PMID 24549054, PMID 7772607, PMID 14702039, PMID 17974005